# Cardiolipin Biosynthesis CL(a-13:0/16:0/i-21:0/i-22:0) (SMP0314592)

Organism: Mus musculus
Category: Metabolite Pathway / Metabolic

## Description
Cardiolipin (CL) is an important component of the inner mitochondrial membrane where it constitutes about 20% of the total lipid composition. It is essential for the optimal function of numerous enzymes that are involved in mitochondrial energy metabolism (Wikipedia). Cardiolipin biosynthesis occurs mainly in the mitochondria, but there also exists an alternative synthesis route for CDP-diacylglycerol that takes place in the endoplasmic reticulum. This second route may supplement this pathway. All membrane-localized enzymes are coloured dark green in the image. First, dihydroxyacetone phosphate (or glycerone phosphate) from glycolysis is used by the cytosolic enzyme glycerol-3-phosphate dehydrogenase [NAD(+)] to synthesize sn-glycerol 3-phosphate. Second, the mitochondrial outer membrane enzyme glycerol-3-phosphate acyltransferase esterifies an acyl-group to the sn-1 position of sn-glycerol 3-phosphate to form 1-acyl-sn-glycerol 3-phosphate (lysophosphatidic acid or LPA). Third, the enzyme 1-acyl-sn-glycerol-3-phosphate acyltransferase converts LPA into phosphatidic acid (PA or 1,2-diacyl-sn-glycerol 3-phosphate) by esterifying an acyl-group to the sn-2 position of the glycerol backbone. PA is then transferred to the inner mitochondrial membrane to continue cardiolipin synthesis. Fourth, magnesium-dependent phosphatidate cytidylyltransferase catalyzes the conversion of PA into CDP-diacylglycerol. Fifth, CDP-diacylglycerol--glycerol-3-phosphate 3-phosphatidyltransferase synthesizes phosphatidylglycerophosphate (PGP). Sixth, phosphatidylglycerophosphatase and protein-tyrosine phosphatase dephosphorylates PGP to form phosphatidylglycerol (PG). Last, cardiolipin synthase catalyzes the synthesis of cardiolipin by transferring a phosphatidyl group from a second CDP-diacylglycerol to PG. It requires a divalent metal cation cofactor.

## References
PMID 3027100, PMID 3755721, PMID 3015943, PMID 1721057, PMID 16682971, PMID 16141072